One subsystem of AGORA2 Helicobacter pylori GAM263BFi, a genome-scale metabolic model of Helicobacter pylori GAM263BFi, version 2.01: 10 reactions and 9 genes.
Reactions are grouped by the subsystem they have in other AGORA2 strains.

- L-alanine + Water + Nicotinamide adenine dinucleotide => proton + Nicotinamide adenine dinucleotide - reduced + Ammonium + Pyruvate in the cytoplasm. L-alanine dehydrogenase (EC 1.4.1.1), encoded by 1159047.3.1284.peg.
- L-alanine <=> D-alanine in the cytoplasm. Alanine Racemase (EC 5.1.1.1), encoded by 1159047.3.558.peg.
- 2 D-alanine + ATP => ADP + D-Alanyl-D-alanine + proton + hydrogenphosphate in the cytoplasm. D-alanine--D-alanine ligase (EC 6.3.2.4), no gene assigned.
- D-alanine + Flavin adenine dinucleotide oxidized + Water => Flavin adenine dinucleotide reduced + Ammonium + Pyruvate in the cytoplasm. D-Amino acid dehydrogenase (EC 1.4.99.1), encoded by HMPREF1419_RS05040.
- N(omega)-(L-Arginino)succinate <=> L-arginine + Fumarate in the cytoplasm. Argininosuccinate Lyase (EC 4.3.2.1), encoded by 1159047.3.889_25.peg.
- L-aspartate + ATP + L-glutamine + Water => AMP + L-asparagine + L-glutamate + proton + Diphosphate in the cytoplasm. Asparagine Synthase (Glutamine-Hydrolysing) (EC 6.3.5.4), no gene assigned.
- L-asparagine + proton + Hydroxylamine <=> L-Aspartylhydroxamate + Ammonium in the cytoplasm. L-Asparagine:hydroxylamine gamma-aspartyltransferase, encoded by WP_000117363.1.
- L-asparagine + Water => L-aspartate + Ammonium in the cytoplasm. L-Asparagine Amidohydrolase / Cyanoamino Acid Metabolism / Nitrogen Metabolism Ec:3.5.1.1 Ec:3.5.1.38, encoded by 1159047.3.580_15.peg.
- L-aspartate => Fumarate + Ammonium in the cytoplasm. L-aspartase (EC 4.3.1.1), encoded by HMPREF1419_RS06190 or WP_001217501.1.
- 2-Oxoglutarate + L-aspartate <=> L-glutamate + Oxaloacetate in the cytoplasm. Aspartate Transaminase (EC 2.6.1.1), encoded by 1159047.3.672.peg.

Genes: 1159047.3.1284.peg, 1159047.3.558.peg, 1159047.3.889_25.peg, HMPREF1419_RS06190, WP_001217501.1, 1159047.3.672.peg, HMPREF1419_RS05040, WP_000117363.1, 1159047.3.580_15.peg

Subsystem: Alanine and aspartate metabolism